Biosynthesis of secondary metabolites - Xanthomonas sp. CFBP 8445 (part 1 of 2)
KEGG pathway xab01110
Organism: Xanthomonas sp. CFBP 8445 (Prokaryotes > Bacteria > other Gammaproteobacteria > Xanthomonas)
Derived from the reference map by orthology, which does not show that the pathway is active here.
Only part of this genome's gene assignments is listed here.
Class: Pathway map

## Histidine biosynthesis, PRPP => histidine (module M00026, complete in this genome)
Step 1: 5-Phospho-alpha-D-ribose 1-diphosphate <=> 1-(5-Phospho-D-ribosyl)-ATP. 1-(5-Phospho-D-ribosyl)-ATP + Diphosphate <=> ATP + 5-Phospho-alpha-D-ribose 1-diphosphate (R01071, EC 2.4.2.17). Catalysed by ATP phosphoribosyltransferase: hisG (NUG21_11160).
Step 2: 1-(5-Phospho-D-ribosyl)-ATP <=> Phosphoribosyl-AMP. Reaction R04035.
Step 3: Phosphoribosyl-AMP <=> 5-(5-Phospho-D-ribosylaminoformimino)-1-(5-phosphoribosyl)-imidazole-4-carboxamide. Reaction R04037.
Step 4: 5-(5-Phospho-D-ribosylaminoformimino)-1-(5-phosphoribosyl)-imidazole-4-carboxamide <=> N-(5'-Phospho-D-1'-ribulosylformimino)-5-amino-1-(5''-phospho-D-ribosyl)-4-imidazolecarboxamide. Reaction R04640.
Step 5: N-(5'-Phospho-D-1'-ribulosylformimino)-5-amino-1-(5''-phospho-D-ribosyl)-4-imidazolecarboxamide <=> D-erythro-1-(Imidazol-4-yl)glycerol 3-phosphate. N-(5'-Phospho-D-1'-ribulosylformimino)-5-amino-1-(5''-phospho-D-ribosyl)-4-imidazolecarboxamide + L-Glutamine <=> D-erythro-1-(Imidazol-4-yl)glycerol 3-phosphate + 1-(5'-Phosphoribosyl)-5-amino-4-imidazolecarboxamide + L-Glutamate (R04558, EC 4.3.2.10). Catalysed by imidazole glycerol-phosphate synthase subunit HisH: hisH (NUG21_11140).
Step 6: D-erythro-1-(Imidazol-4-yl)glycerol 3-phosphate <=> 3-(Imidazol-4-yl)-2-oxopropyl phosphate. D-erythro-1-(Imidazol-4-yl)glycerol 3-phosphate <=> 3-(Imidazol-4-yl)-2-oxopropyl phosphate + H2O (R03457, EC 4.2.1.19). Catalysed by imidazoleglycerol-phosphate dehydratase / histidinol-phosphatase: hisB (NUG21_11145).
Step 7: 3-(Imidazol-4-yl)-2-oxopropyl phosphate <=> L-Histidinol phosphate. Reaction R03243.
Step 8: L-Histidinol phosphate <=> L-Histidinol. L-Histidinol phosphate + H2O <=> L-Histidinol + Orthophosphate (R03013, EC 3.1.3.15). Catalysed by imidazoleglycerol-phosphate dehydratase / histidinol-phosphatase: hisB.
Step 9: L-Histidinol <=> L-Histidinal. L-Histidinol + NAD+ <=> L-Histidinal + NADH + H+ (R03012, EC 1.1.1.23). Catalysed by histidinol dehydrogenase: hisD (NUG21_11155).
Step 10: L-Histidinal <=> L-Histidine. L-Histidinal + H2O + NAD+ <=> L-Histidine + NADH + H+ (R01163, EC 1.1.1.23). Catalysed by histidinol dehydrogenase: hisD.

## Glyoxylate cycle (module M00012, complete in this genome)
Step 1: Acetyl-CoA + Oxaloacetate <=> Citrate. Citrate + CoA <=> Acetyl-CoA + H2O + Oxaloacetate (R00351, EC 2.3.3.1, 2.3.3.5). Catalysed by citrate synthase: NUG21_15350; 2-methylcitrate synthase: prpC (NUG21_15335).
Step 2: Citrate <=> cis-Aconitate. Citrate <=> cis-Aconitate + H2O (R01325, EC 4.2.1.3). Catalysed by aconitate hydratase 2 / 2-methylisocitrate dehydratase: acnB (NUG21_10890).
Step 3: cis-Aconitate <=> Isocitrate. Isocitrate <=> cis-Aconitate + H2O (R01900, EC 4.2.1.3). Catalysed by aconitate hydratase 2 / 2-methylisocitrate dehydratase: acnB.
Step 4: Isocitrate <=> Glyoxylate. Isocitrate <=> Succinate + Glyoxylate (R00479, EC 4.1.3.1). Catalysed by isocitrate/methylisocitrate lyase: aceA (NUG21_01520).
Step 5: Acetyl-CoA + Glyoxylate => (S)-Malate. Reaction R00472 or R00473 then R10612.
Step 6: (S)-Malate <=> Oxaloacetate. (S)-Malate + NAD+ <=> Oxaloacetate + NADH + H+ (R00342, EC 1.1.1.37). Catalysed by malate dehydrogenase: NUG21_15975.

## Tryptophan biosynthesis, chorismate => tryptophan (module M00023, complete in this genome)
Step 1: Chorismate <=> Anthranilate. Chorismate + Ammonia <=> Anthranilate + Pyruvate + H2O (R00985, EC 4.1.3.27). Catalysed by anthranilate synthase component I: trpE (NUG21_19620). Alternatively: Chorismate + L-Glutamine <=> Anthranilate + Pyruvate + L-Glutamate (R00986, EC 4.1.3.27). Catalysed by anthranilate synthase component I: trpE.
Step 2: Anthranilate <=> N-(5-Phospho-D-ribosyl)anthranilate. Reaction R01073.
Step 3: N-(5-Phospho-D-ribosyl)anthranilate <=> 1-(2-Carboxyphenylamino)-1-deoxy-D-ribulose 5-phosphate. Reaction R03509.
Step 4: 1-(2-Carboxyphenylamino)-1-deoxy-D-ribulose 5-phosphate <=> Indoleglycerol phosphate. Reaction R03508.
Step 5: Indoleglycerol phosphate <=> L-Tryptophan. L-Serine + Indoleglycerol phosphate <=> L-Tryptophan + D-Glyceraldehyde 3-phosphate + H2O (R02722, EC 4.2.1.20). Catalysed by tryptophan synthase alpha chain: trpA (NUG21_13695).

## Leucine biosynthesis, 2-oxoisovalerate => 2-oxoisocaproate (module M00432, complete in this genome)
Step 1: 3-Methyl-2-oxobutanoic acid + Acetyl-CoA <=> alpha-Isopropylmalate. Reaction R01213.
Step 2: alpha-Isopropylmalate <=> (2R,3S)-3-Isopropylmalate. alpha-Isopropylmalate <=> 2-Isopropylmaleate + H2O (R03968, EC 4.2.1.33). Catalysed by 3-isopropylmalate/(R)-2-methylmalate dehydratase small subunit: leuD (NUG21_04845). Then: (2R,3S)-3-Isopropylmalate <=> 2-Isopropylmaleate + H2O (R04001, EC 4.2.1.33). Catalysed by 3-isopropylmalate/(R)-2-methylmalate dehydratase small subunit: leuD.
Step 3: (2R,3S)-3-Isopropylmalate => 4-Methyl-2-oxopentanoate. (2R,3S)-3-Isopropylmalate + NAD+ <=> (2S)-2-Isopropyl-3-oxosuccinate + NADH + H+ (R04426, EC 1.1.1.85). Catalysed by 3-isopropylmalate dehydrogenase: leuB (NUG21_04840). Then: 4-Methyl-2-oxopentanoate + CO2 <=> (2S)-2-Isopropyl-3-oxosuccinate (R01652). Non-enzymatic.

## Phenylalanine biosynthesis, chorismate => phenylpyruvate => phenylalanine (module M00024, complete in this genome)
Step 1: Chorismate <=> Prephenate (R01715, EC 5.4.99.5). Catalysed by chorismate mutase / prephenate dehydratase: pheA (NUG21_09300).
Step 2: Prephenate <=> Phenylpyruvate. Prephenate <=> Phenylpyruvate + H2O + CO2 (R01373, EC 4.2.1.51). Catalysed by chorismate mutase / prephenate dehydratase: pheA.
Step 3: Phenylpyruvate <=> L-Phenylalanine. Reaction R00694.

## Heme biosynthesis, plants and bacteria, glutamate => heme (module M00121, partly present)
Step 1: L-Glutamate <=> L-Glutamyl-tRNA(Glu). tRNA(Glu) + L-Glutamate + ATP <=> L-Glutamyl-tRNA(Glu) + Diphosphate + AMP (R05578, EC 6.1.1.17). Catalysed by glutamyl-tRNA synthetase: gltX (NUG21_12895).
Step 2: L-Glutamyl-tRNA(Glu) <=> (S)-4-Amino-5-oxopentanoate. L-Glutamyl-tRNA(Glu) + NADPH + H+ <=> (S)-4-Amino-5-oxopentanoate + tRNA(Glu) + NADP+ (R04109, EC 1.2.1.70). Catalysed by glutamyl-tRNA reductase: hemA (NUG21_16290).
Step 3: (S)-4-Amino-5-oxopentanoate <=> 5-Aminolevulinate. Reaction R02272.
Step 4: 5-Aminolevulinate <=> Porphobilinogen. 2 5-Aminolevulinate <=> Porphobilinogen + 2 H2O (R00036, EC 4.2.1.24). Catalysed by porphobilinogen synthase: hemB (NUG21_01915).
Step 5: Porphobilinogen <=> Hydroxymethylbilane. 4 Porphobilinogen + H2O <=> Hydroxymethylbilane + 4 Ammonia (R00084, EC 2.5.1.61). Catalysed by hydroxymethylbilane synthase: hemC (NUG21_04030).
Step 6: Hydroxymethylbilane <=> Uroporphyrinogen III. Reaction R03165.
Step 7: Uroporphyrinogen III <=> Coproporphyrinogen III. Uroporphyrinogen III <=> Coproporphyrinogen III + 4 CO2 (R03197, EC 4.1.1.37). Catalysed by uroporphyrinogen decarboxylase: hemE (NUG21_06685).
Step 8: Coproporphyrinogen III <=> Protoporphyrinogen IX. Coproporphyrinogen III + Oxygen <=> Protoporphyrinogen IX + 2 CO2 + 2 H2O (R03220, EC 1.3.3.3). Catalysed by coproporphyrinogen III oxidase: hemF (NUG21_20270). Alternatively: Coproporphyrinogen III + 2 S-Adenosyl-L-methionine <=> Protoporphyrinogen IX + 2 CO2 + 2 L-Methionine + 2 5'-Deoxyadenosine (R06895, EC 1.3.98.3). Catalysed by oxygen-independent coproporphyrinogen III oxidase: hemN (NUG21_11940).
Step 9: Protoporphyrinogen IX => Protoporphyrin. Reaction R03222 or R09489 or R12605.
Step 10: Protoporphyrin <=> Heme. Reaction R00310.

## Siroheme biosynthesis, glutamyl-tRNA => siroheme (module M00846, partly present)
Step 1: L-Glutamyl-tRNA(Glu) <=> (S)-4-Amino-5-oxopentanoate. Reaction R04109 (hemA), as in step 2 of module M00121.
Step 2: (S)-4-Amino-5-oxopentanoate <=> 5-Aminolevulinate. Reaction R02272.
Step 3: 5-Aminolevulinate <=> Porphobilinogen. Reaction R00036 (hemB), as in step 4 of module M00121.
Step 4: Porphobilinogen <=> Hydroxymethylbilane. Reaction R00084 (hemC), as in step 5 of module M00121.
Step 5: Hydroxymethylbilane <=> Uroporphyrinogen III. Reaction R03165.
Step 6: Uroporphyrinogen III <=> Precorrin 2. 2 S-Adenosyl-L-methionine + Uroporphyrinogen III <=> 2 S-Adenosyl-L-homocysteine + Precorrin 2 (R03194, EC 2.1.1.107). Catalysed by uroporphyrin-III C-methyltransferase / precorrin-2 dehydrogenase / sirohydrochlorin ferrochelatase: cobA (NUG21_05490).
Step 7: Precorrin 2 <=> Sirohydrochlorin. Precorrin 2 + NAD+ <=> Sirohydrochlorin + NADH + H+ (R03947, EC 1.3.1.76). Catalysed by uroporphyrin-III C-methyltransferase / precorrin-2 dehydrogenase / sirohydrochlorin ferrochelatase: cobA.
Step 8: Sirohydrochlorin <=> Siroheme. Siroheme + 2 H+ <=> Fe2+ + Sirohydrochlorin (R02864, EC 4.99.1.4). Catalysed by uroporphyrin-III C-methyltransferase / precorrin-2 dehydrogenase / sirohydrochlorin ferrochelatase: cobA.

## Threonine biosynthesis, aspartate => homoserine => threonine (module M00018, partly present)
Step 1: L-Aspartate <=> 4-Phospho-L-aspartate. ATP + L-Aspartate <=> ADP + 4-Phospho-L-aspartate (R00480, EC 2.7.2.4). Catalysed by bifunctional aspartokinase / homoserine dehydrogenase 1: thrA (NUG21_11200).
Step 2: 4-Phospho-L-aspartate <=> L-Aspartate 4-semialdehyde. Reaction R02291.
Step 3: L-Aspartate 4-semialdehyde <=> L-Homoserine. L-Homoserine + NAD+ <=> L-Aspartate 4-semialdehyde + NADH + H+ (R01773, EC 1.1.1.3). Catalysed by bifunctional aspartokinase / homoserine dehydrogenase 1: thrA. Alternatively: L-Homoserine + NADP+ <=> L-Aspartate 4-semialdehyde + NADPH + H+ (R01775, EC 1.1.1.3). Catalysed by bifunctional aspartokinase / homoserine dehydrogenase 1: thrA.
Step 4: L-Homoserine <=> O-Phospho-L-homoserine. Reaction R01771.
Step 5: O-Phospho-L-homoserine <=> L-Threonine. O-Phospho-L-homoserine + H2O <=> L-Threonine + Orthophosphate (R01466, EC 4.2.3.1). Catalysed by threonine synthase: thrC (NUG21_11190).

## Pantothenate biosynthesis, valine/L-aspartate => pantothenate (module M00119, partly present)
Step 1: L-Valine <=> 3-Methyl-2-oxobutanoic acid. Reaction R01214.
Step 2: 3-Methyl-2-oxobutanoic acid <=> 2-Dehydropantoate. 5,10-Methylenetetrahydrofolate + 3-Methyl-2-oxobutanoic acid + H2O <=> Tetrahydrofolate + 2-Dehydropantoate (R01226, EC 2.1.2.11). Catalysed by 3-methyl-2-oxobutanoate hydroxymethyltransferase: panB (NUG21_11325).
Step 3: 2-Dehydropantoate <=> (R)-Pantoate. (R)-Pantoate + NADP+ <=> 2-Dehydropantoate + NADPH + H+ (R02472, EC 1.1.1.169). Catalysed by 2-dehydropantoate 2-reductase: panE (NUG21_01740).
Step 4: New starting compound: L-Aspartate <=> beta-Alanine. Reaction R00489.
Step 5: (R)-Pantoate + beta-Alanine <=> Pantothenate. ATP + (R)-Pantoate + beta-Alanine <=> AMP + Diphosphate + Pantothenate (R02473, EC 6.3.2.1). Catalysed by pantoate--beta-alanine ligase: panC (NUG21_11320).

## Trehalose biosynthesis, D-glucose-1P => trehalose (module M00565, partly present)
Step 1: D-Glucose 1-phosphate <=> ADP-glucose. Reaction R00948.
Step 2: ADP-glucose <=> Amylose. ADP-glucose + Amylose <=> ADP + Amylose (R02421, EC 2.4.1.21). Catalysed by starch synthase: glgA (NUG21_03990).
Step 3: Amylose <=> Starch. Reaction R02110.
Step 4: Starch <=> Maltodextrin. Reaction R11261.
Step 5: Maltodextrin <=> 1-alpha-D-[(1->4)-alpha-D-Glucosyl](n-1)-alpha-D-glucopyranoside (R01824, EC 5.4.99.15). Catalysed by (1->4)-alpha-D-glucan 1-alpha-D-glucosylmutase: treY (NUG21_03970).
Step 6: 1-alpha-D-[(1->4)-alpha-D-Glucosyl](n-1)-alpha-D-glucopyranoside <=> alpha,alpha-Trehalose. 1-alpha-D-[(1->4)-alpha-D-Glucosyl](n-1)-alpha-D-glucopyranoside + H2O <=> alpha,alpha-Trehalose + Maltodextrin (R11256, EC 3.2.1.141). Catalysed by maltooligosyltrehalose trehalohydrolase: treZ (NUG21_03980).

## Further reactions
- (S)-2-Acetolactate <=> 3-Hydroxy-3-methyl-2-oxobutanoic acid (R05071, EC 1.1.1.86). Catalysed by ketol-acid reductoisomerase: ilvC (NUG21_04880).
- 3-Hydroxy-3-methyl-2-oxobutanoic acid <=> (R)-2,3-Dihydroxy-3-methylbutanoate. (R)-2,3-Dihydroxy-3-methylbutanoate + NADP+ <=> 3-Hydroxy-3-methyl-2-oxobutanoic acid + NADPH + H+ (R04440, EC 1.1.1.86). Catalysed by ketol-acid reductoisomerase: ilvC.
- (S)-2-Aceto-2-hydroxybutanoate <=> (R)-3-Hydroxy-3-methyl-2-oxopentanoate (R05069, EC 1.1.1.86). Catalysed by ketol-acid reductoisomerase: ilvC.
- (R)-3-Hydroxy-3-methyl-2-oxopentanoate <=> (R)-2,3-Dihydroxy-3-methylpentanoate. (R)-2,3-Dihydroxy-3-methylpentanoate + NADP+ <=> (R)-3-Hydroxy-3-methyl-2-oxopentanoate + NADPH + H+ (R05068, EC 1.1.1.86). Catalysed by ketol-acid reductoisomerase: ilvC.
- Glycine <=> Ammonia. Glycine + Tetrahydrofolate + NAD+ <=> 5,10-Methylenetetrahydrofolate + Ammonia + CO2 + NADH + H+ (R01221, EC 1.4.1.27). Catalysed by dihydrolipoyl dehydrogenase: lpdA (NUG21_08835), lpdA (NUG21_18000); glycine cleavage system T protein (aminomethyltransferase): gcvT (NUG21_06500); glycine cleavage system H protein: gcvH (NUG21_06505).
- GTP <=> 2,5-Diamino-6-(5-phospho-D-ribosylamino)pyrimidin-4(3H)-one. GTP + 4 H2O <=> Formate + 2,5-Diamino-6-(5-phospho-D-ribosylamino)pyrimidin-4(3H)-one + 2 Orthophosphate (R00425, EC 3.5.4.25). Catalysed by GTP cyclohydrolase II: ribA (NUG21_03535); 3,4-dihydroxy 2-butanone 4-phosphate synthase / GTP cyclohydrolase II: ribB (NUG21_17205).
- 2,5-Diamino-6-(5-phospho-D-ribosylamino)pyrimidin-4(3H)-one <=> 5-Amino-6-(5'-phosphoribosylamino)uracil. 2,5-Diamino-6-(5-phospho-D-ribosylamino)pyrimidin-4(3H)-one + H2O <=> 5-Amino-6-(5'-phosphoribosylamino)uracil + Ammonia (R03459, EC 3.5.4.26). Catalysed by diaminohydroxyphosphoribosylaminopyrimidine deaminase / 5-amino-6-(5-phosphoribosylamino)uracil reductase: ribD (NUG21_17220).
- 5-Amino-6-(5'-phosphoribosylamino)uracil <=> 5-Amino-6-(5'-phospho-D-ribitylamino)uracil. 5-Amino-6-(5'-phospho-D-ribitylamino)uracil + NADP+ <=> 5-Amino-6-(5'-phosphoribosylamino)uracil + NADPH + H+ (R03458, EC 1.1.1.193). Catalysed by diaminohydroxyphosphoribosylaminopyrimidine deaminase / 5-amino-6-(5-phosphoribosylamino)uracil reductase: ribD.
- D-Ribulose 5-phosphate <=> L-3,4-Dihydroxybutan-2-one 4-phosphate. D-Ribulose 5-phosphate <=> L-3,4-Dihydroxybutan-2-one 4-phosphate + Formate (R07281, EC 4.1.99.12). Catalysed by 3,4-dihydroxy 2-butanone 4-phosphate synthase / GTP cyclohydrolase II: ribB.
- 5-Amino-6-(1-D-ribitylamino)uracil + L-3,4-Dihydroxybutan-2-one 4-phosphate <=> 6,7-Dimethyl-8-(D-ribityl)lumazine. 5-Amino-6-(1-D-ribitylamino)uracil + L-3,4-Dihydroxybutan-2-one 4-phosphate <=> 6,7-Dimethyl-8-(D-ribityl)lumazine + 2 H2O + Orthophosphate (R04457, EC 2.5.1.78). Catalysed by 6,7-dimethyl-8-ribityllumazine synthase: ribH (NUG21_17200).
- 2-Polyprenyl-6-hydroxyphenol <=> 2-Polyprenyl-6-methoxyphenol. 2-Polyprenyl-6-hydroxyphenol + S-Adenosyl-L-methionine <=> 2-Polyprenyl-6-methoxyphenol + S-Adenosyl-L-homocysteine (R08769, EC 2.1.1.222). Catalysed by 2-polyprenyl-6-hydroxyphenyl methylase / 3-demethylubiquinone-9 3-methyltransferase: ubiG (NUG21_12595).
- 2-Polyprenyl-6-methoxyphenol <=> 2-Methoxy-6-all-trans-polyprenyl-1,4-benzoquinol. 2-Polyprenyl-6-methoxyphenol + Oxygen <=> 2-Methoxy-6-all-trans-polyprenyl-1,4-benzoquinol + H2O (R12658, EC 1.14.13.-). Catalysed by 2-octaprenyl-6-methoxyphenol hydroxylase: ubiH (NUG21_16625).
- 3-Demethylubiquinol <=> Ubiquinol. S-Adenosyl-L-methionine + 3-Demethylubiquinol <=> S-Adenosyl-L-homocysteine + Ubiquinol (R12657, EC 2.1.1.64). Catalysed by 2-polyprenyl-6-hydroxyphenyl methylase / 3-demethylubiquinone-9 3-methyltransferase: ubiG.
- 2-C-Methyl-D-erythritol 2,4-cyclodiphosphate <=> 1-Hydroxy-2-methyl-2-butenyl 4-diphosphate. 2-C-Methyl-D-erythritol 2,4-cyclodiphosphate + 2 Reduced ferredoxin <=> 1-Hydroxy-2-methyl-2-butenyl 4-diphosphate + H2O + 2 Oxidized ferredoxin (R08689, EC 1.17.7.1). Catalysed by (E)-4-hydroxy-3-methylbut-2-enyl-diphosphate synthase: ispG (NUG21_11270).
- 2-C-Methyl-D-erythritol 2,4-cyclodiphosphate <=> 1-Hydroxy-2-methyl-2-butenyl 4-diphosphate. 1-Hydroxy-2-methyl-2-butenyl 4-diphosphate + H2O + Oxidized flavodoxin <=> 2-C-Methyl-D-erythritol 2,4-cyclodiphosphate + Reduced flavodoxin (R10859, EC 1.17.7.3). Catalysed by (E)-4-hydroxy-3-methylbut-2-enyl-diphosphate synthase: ispG.
- Indoleglycerol phosphate <=> Indole. Indoleglycerol phosphate <=> Indole + D-Glyceraldehyde 3-phosphate (R02340, EC 4.2.1.20). Catalysed by tryptophan synthase alpha chain: trpA.
- L-Methionine <=> S-Adenosyl-L-methionine. Orthophosphate + Diphosphate + S-Adenosyl-L-methionine <=> ATP + L-Methionine + H2O (R00177, EC 2.5.1.6). Catalysed by S-adenosylmethionine synthetase: metK (NUG21_16885).
- (2S,4S)-4-Hydroxy-2,3,4,5-tetrahydrodipicolinate <=> 2,3,4,5-Tetrahydrodipicolinate. 2,3,4,5-Tetrahydrodipicolinate + NAD+ + H2O <=> (2S,4S)-4-Hydroxy-2,3,4,5-tetrahydrodipicolinate + NADH + H+ (R04198, EC 1.17.1.8). Catalysed by 4-hydroxy-tetrahydrodipicolinate reductase: dapB (NUG21_11005).
- (2S,4S)-4-Hydroxy-2,3,4,5-tetrahydrodipicolinate <=> 2,3,4,5-Tetrahydrodipicolinate. 2,3,4,5-Tetrahydrodipicolinate + NADP+ + H2O <=> (2S,4S)-4-Hydroxy-2,3,4,5-tetrahydrodipicolinate + NADPH + H+ (R04199, EC 1.17.1.8). Catalysed by 4-hydroxy-tetrahydrodipicolinate reductase: dapB.
- LL-2,6-Diaminoheptanedioate <=> meso-2,6-Diaminoheptanedioate (R02735, EC 5.1.1.7). Catalysed by diaminopimelate epimerase: dapF (NUG21_04090).
- 2-Dehydro-3-deoxy-D-arabino-heptonate 7-phosphate <=> 3-Dehydroquinate. 2-Dehydro-3-deoxy-D-arabino-heptonate 7-phosphate <=> 3-Dehydroquinate + Orthophosphate (R03083, EC 4.2.3.4). Catalysed by 3-dehydroquinate synthase: aroB (NUG21_06735).
- 3-Dehydroquinate <=> 3-Dehydroshikimate. 3-Dehydroquinate <=> 3-Dehydroshikimate + H2O (R03084, EC 4.2.1.10). Catalysed by 3-dehydroquinate dehydratase II: aroQ (NUG21_18765).
- Shikimate 3-phosphate <=> 5-O-(1-Carboxyvinyl)-3-phosphoshikimate. Phosphoenolpyruvate + Shikimate 3-phosphate <=> Orthophosphate + 5-O-(1-Carboxyvinyl)-3-phosphoshikimate (R03460, EC 2.5.1.19). Catalysed by 3-phosphoshikimate 1-carboxyvinyltransferase: aroA (NUG21_09310).
- L-Glutamine <=> Carbamoyl phosphate. 2 ATP + L-Glutamine + HCO3- + H2O <=> 2 ADP + Orthophosphate + L-Glutamate + Carbamoyl phosphate (R00575, EC 6.3.5.5). Catalysed by carbamoyl-phosphate synthase large subunit: carB (NUG21_10990); carbamoyl-phosphate synthase small subunit: carA (NUG21_11000).
